Retinol metabolism in Brucella suis (strain ATCC 23445 / NCTC 10510)
Subsystem of Path2Models BMID000000141542, a genome-scale metabolic model of Brucella suis (strain ATCC 23445 / NCTC 10510). It holds 3 reactions and 5 genes.
The model assigns no subsystems; reactions are grouped by the KEGG pathway of their KEGG reaction, so a group may be only a fragment of its pathway. Arrows are two-way because the pipeline did not curate directions.

1. retinol:NAD+ oxidoreductase, EC 1.1.1.1, 1.1.1.105
   H(+) + NADH(2-) + retinal <=> all-trans-retinol + NAD(+)  (intracellular)
   Genes: BSUIS_A0204 or BSUIS_A0890 or BSUIS_A1105 or BSUIS_B0404

2. retinol: NADP+ oxidoreductase, EC 1.1.1.-, 1.1.1.105, 1.1.1.300
   H(+) + retinal + NADPH <=> all-trans-retinol + NADP(+)  (intracellular)
   Genes: BSUIS_A0204 or BSUIS_A0890 or BSUIS_A1105 or BSUIS_B0404

3. retinyl-palmitate palmitohydrolase, EC 3.1.1.-, 3.1.1.1, 3.1.1.13, 3.1.1.21, 3.1.1.3, 3.1.1.64
   H2O + all-trans-retinyl palmitate <=> H(+) + palmitate + all-trans-retinol  (intracellular)
   Genes: MetaCyc_GJIC_1332_MONOMER

Genes: BSUIS_A0204, BSUIS_A0890, BSUIS_A1105, BSUIS_B0404, MetaCyc_GJIC_1332_MONOMER